Model Exported from COBRA Toolbox (emilpaulitz/PCM): MetaCyc:L-leucine biosynthesis
Organism: Arabidopsis thaliana
6 reactions and 10 genes.

1. L-Leucine:2-oxoglutarate aminotransferase, EC 2.6.1.42
   alpha-Ketoglutarate, 2-Oxoglutarate + L-Leucine <-> Glutamate + 4-Methyl-2-oxopentanoate  (chloroplast)
   Genes: lcl_SMMG02000005.1_prot_KAA3474079.1_2128

2. acetyl-CoA:3-methyl-2-oxobutanoate C-acetyltransferase (thioester-hydrolysing, carboxymethyl-forming);, EC 2.3.3.13
   H2O, water + [FA0705] CoA 2:0 [Acetyl coenzyme A] + 3-Methyl-2-oxobutanoate -> Coenzyme A + H+, proton + alpha-Isopropylmalate  (chloroplast)
   Genes: EPI10_006193 or lcl_SMMG02000002.1_prot_KAA3484085.1_1995

3. 2-Isopropylmalate hydro-lyase, EC 4.2.1.33
   2 H+, proton + alpha-Isopropylmalate <-> H2O, water + 2-Isopropylmaleate  (chloroplast)
   Genes: (lcl_SMMG02000002.1_prot_KAA3482614.1_513 or lcl_SMMG02000008.1_prot_KAA3463607.1_1125) and (lcl_SMMG02000012.1_prot_KAA3454507.1_200 or lcl_SMMG02000012.1_prot_KAA3454508.1_201 or lcl_SMMG02000012.1_prot_KAA3455686.1_1504 or lcl_SMMG02000012.1_prot_KAA3455687.1_1503)

4. 3-Isopropylmalate hydro-lyase, EC 4.2.1.33
   2 H+, proton + (2R,3S)-3-Isopropylmalate <-> H2O, water + 2-Isopropylmaleate  (chloroplast)
   Genes: (lcl_SMMG02000002.1_prot_KAA3482614.1_513 or lcl_SMMG02000008.1_prot_KAA3463607.1_1125) and (lcl_SMMG02000012.1_prot_KAA3454507.1_200 or lcl_SMMG02000012.1_prot_KAA3454508.1_201 or lcl_SMMG02000012.1_prot_KAA3455686.1_1504 or lcl_SMMG02000012.1_prot_KAA3455687.1_1503)

5. (2R,3S)-3-isopropylmalate:NAD+ oxidoreductase, EC 1.1.1.85
   Nicotinamide adenine dinucleotide + H+, proton + (2R,3S)-3-Isopropylmalate -> Nicotinamide adenine dinucleotide - reduced + (2S)-2-Isopropyl-3-oxosuccinate  (chloroplast)
   Genes: lcl_SMMG02000003.1_prot_KAA3479451.1_833

6. 2-Oxo-4-methyl-3-carboxypentanoate decarboxylation, EC 1.1.1.85
   (2S)-2-Isopropyl-3-oxosuccinate -> CO2, carbon dioxide + H+, proton + 4-Methyl-2-oxopentanoate  (chloroplast)
   Genes: lcl_SMMG02000003.1_prot_KAA3479451.1_833

Genes: lcl_SMMG02000005.1_prot_KAA3474079.1_2128, EPI10_006193, lcl_SMMG02000002.1_prot_KAA3484085.1_1995, lcl_SMMG02000003.1_prot_KAA3479451.1_833, lcl_SMMG02000002.1_prot_KAA3482614.1_513, lcl_SMMG02000008.1_prot_KAA3463607.1_1125, lcl_SMMG02000012.1_prot_KAA3454507.1_200, lcl_SMMG02000012.1_prot_KAA3454508.1_201, lcl_SMMG02000012.1_prot_KAA3455686.1_1504, lcl_SMMG02000012.1_prot_KAA3455687.1_1503